Pathway: Glycerophospholipid metabolism - Pseudomonas aeruginosa PAO581
KEGG pathway paeo00564
Organism: Pseudomonas aeruginosa PAO581 (Prokaryotes > Bacteria > other Gammaproteobacteria > Pseudomonas)
The steps and any description are KEGG's general ones. This genome's genes are matched to them by orthology.
Class: Metabolism > Lipid metabolism

Phosphatidylethanolamine (PE) biosynthesis, PA => PS => PE (module M00093, complete in this genome)
(1) Phosphatidate => CDP-diacylglycerol. CTP + Phosphatidate <=> Diphosphate + CDP-diacylglycerol (R01799, EC 2.7.7.41). Catalysed by phosphatidate cytidylyltransferase: M801_3640, M801_2473.
(2) CDP-diacylglycerol => Phosphatidylserine. CDP-diacylglycerol + L-Serine <=> CMP + Phosphatidylserine (R01800, EC 2.7.8.8). Catalysed by CDP-diacylglycerol---serine O-phosphatidyltransferase: pssA (M801_4721).
(3) Phosphatidylserine => Phosphatidylethanolamine. Phosphatidylserine <=> Phosphatidylethanolamine + CO2 (R02055, EC 4.1.1.65). Catalysed by phosphatidylserine decarboxylase: psd (M801_4994).

Further reactions
- 1,2-Diacyl-sn-glycerol => Phosphatidate. ATP + 1,2-Diacyl-sn-glycerol <=> ADP + Phosphatidate (R02240, EC 2.7.1.107). Catalysed by diacylglycerol kinase (ATP): M801_3592.
- Phosphatidylcholine => Choline phosphate + 1,2-Diacyl-sn-glycerol. Phosphatidylcholine + H2O <=> 1,2-Diacyl-sn-glycerol + Choline phosphate (R01312, EC 3.1.4.3). Catalysed by phospholipase C: M801_3303, M801_871.
- sn-Glycero-3-phosphocholine => sn-Glycerol 3-phosphate + Choline. sn-Glycero-3-phosphocholine + H2O <=> Choline + sn-Glycerol 3-phosphate (R01030, EC 3.1.4.46). Catalysed by glycerophosphoryl diester phosphodiesterase: M801_356, M801_2961, M801_4822.
- sn-Glycerol 3-phosphate <=> Glycerone phosphate. sn-Glycerol 3-phosphate + NAD+ <=> Glycerone phosphate + NADH + H+ (R00842, EC 1.1.1.94). Catalysed by glycerol-3-phosphate dehydrogenase (NAD(P)+): M801_1658.
- 1-Acyl-sn-glycerol 3-phosphate => Phosphatidate. Phosphatidate + CoA <=> 1-Acyl-sn-glycerol 3-phosphate + Acyl-CoA (R02241, EC 2.3.1.51). Catalysed by 1-acyl-sn-glycerol-3-phosphate acyltransferase: M801_5.
- sn-Glycerol 3-phosphate <=> Glycerone phosphate. sn-Glycerol 3-phosphate + NADP+ <=> Glycerone phosphate + NADPH + H+ (R00844, EC 1.1.1.94). Catalysed by glycerol-3-phosphate dehydrogenase (NAD(P)+): M801_1658.
- sn-Glycerol 3-phosphate <=> Glycerone phosphate. sn-Glycerol 3-phosphate + FAD <=> Glycerone phosphate + FADH2 (R00848, EC 1.1.5.3). Catalysed by glycerol-3-phosphate dehydrogenase: M801_2996, M801_3573, M801_1530.
- sn-Glycerol 3-phosphate => 1-Acyl-sn-glycerol 3-phosphate. sn-Glycerol 3-phosphate + Acyl-CoA <=> 1-Acyl-sn-glycerol 3-phosphate + CoA (R00851, EC 2.3.1.15). Catalysed by glycerol-3-phosphate O-acyltransferase: plsB (M801_3662).
- sn-Glycerol 3-phosphate => 1-Acyl-sn-glycerol 3-phosphate. Acyl phosphate + sn-Glycerol 3-phosphate <=> 1-Acyl-sn-glycerol 3-phosphate + Orthophosphate (R12241, EC 2.3.1.275). Catalysed by acyl phosphate:glycerol-3-phosphate acyltransferase: plsY (M801_596).
- Phosphatidylethanolamine => Ethanolamine phosphate + 1,2-Diacyl-sn-glycerol. Phosphatidylethanolamine + H2O <=> 1,2-Diacyl-sn-glycerol + Ethanolamine phosphate (R02052, EC 3.1.4.3). Catalysed by phospholipase C: M801_3303, M801_871.
- Ethanolamine <=> Acetaldehyde. Ethanolamine <=> Acetaldehyde + Ammonia (R00749, EC 4.3.1.7). Catalysed by ethanolamine ammonia-lyase large subunit: M801_4019; ethanolamine ammonia-lyase small subunit: M801_4020.
- sn-Glycero-3-phosphoethanolamine => Ethanolamine + sn-Glycerol 3-phosphate. sn-Glycero-3-phosphoethanolamine + H2O <=> Ethanolamine + sn-Glycerol 3-phosphate (R01470, EC 3.1.4.46). Catalysed by glycerophosphoryl diester phosphodiesterase: M801_356, M801_2961, M801_4822.
- CDP-diacylglycerol => Phosphatidylglycerophosphate. CDP-diacylglycerol + sn-Glycerol 3-phosphate <=> CMP + Phosphatidylglycerophosphate (R01801, EC 2.7.8.5). Catalysed by CDP-diacylglycerol---glycerol-3-phosphate 3-phosphatidyltransferase: pgsA (M801_2529), M801_2478.
- Phosphatidylglycerophosphate => Phosphatidylglycerol. Phosphatidylglycerophosphate + H2O <=> Phosphatidylglycerol + Orthophosphate (R02029, EC 3.1.3.27). Catalysed by phosphatidylglycerophosphatase A: M801_4045; phosphatidylglycerophosphatase C: M801_5599.
- Phosphatidylglycerol => 1,2-Diacyl-sn-glycerol + 1,2-Diacyl-sn-glycerol. Phosphatidylglycerol + H2O <=> 1,2-Diacyl-sn-glycerol + sn-Glycerol 3-phosphate (R02027, EC 3.1.4.3). Catalysed by phospholipase C: M801_3303, M801_871.
- Phosphatidylglycerol => Cardiolipin. 2 Phosphatidylglycerol <=> Cardiolipin + Glycerol (R07390, EC 2.7.8.-). Catalysed by cardiolipin synthase A/B: cls (M801_5444), M801_2224, M801_4347.
- Phosphatidylglycerol => Cardiolipin. Phosphatidylglycerol + Phosphatidylethanolamine <=> Cardiolipin + Ethanolamine (R11062, EC 2.7.8.-). Catalysed by cardiolipin synthase C: M801_5355.
- CDP-diacylglycerol => Phosphatidylcholine. CDP-diacylglycerol + Choline <=> CMP + Phosphatidylcholine (R05794, EC 2.7.8.24). Catalysed by phosphatidylcholine synthase: M801_3849.

Modules complete in this genome
- Phosphatidylethanolamine (PE) biosynthesis, PA => PS => PE (M00093)
